De Novo Triacylglycerol Biosynthesis TG(20:4(8Z,11Z,14Z,17Z)/22:4(7Z,10Z,13Z,16Z)/22:5(7Z,10Z,13Z,16Z,19Z)) (SMP0025981, PW026856)

Organism: Homo sapiens
Category: Metabolite Pathway / Metabolic

Summary:
A triglyceride (TG, triacylglycerol, TAG, or triacylglyceride) is an ester derived from glycerol and three fatty acids. Triglycerides are the main constituents of body fat in humans and other animals, as well as vegetable fat. They are also present in the blood to enable the bidirectional transference of adipose fat and blood glucose from the liver, and are a major component of human skin oils. (Wikipedia) De novo biosynthesis of triglycerides is also known as the phosphatidic acid pathway, and it is mainly associated with the liver and adipose tissue. All membrane-localized enzymes are coloured dark green in the image. First, dihydroxyacetone phosphate (or glycerone phosphate) from glycolysis is used by the cytosolic enzyme glycerol-3-phosphate dehydrogenase [NAD(+)] to synthesize sn-glycerol 3-phosphate. Second, the mitochondrial outer membrane enzyme glycerol-3-phosphate acyltransferase esterifies an acyl-group to the sn-1 position of sn-glycerol 3-phosphate to form 1-acyl-sn-glycerol 3-phosphate (lysophosphatidic acid or LPA). The next three steps are localized to the endoplasmic reticulum membrane. The enzyme 1-acyl-sn-glycerol-3-phosphate acyltransferase converts LPA into phosphatidic acid (1,2-diacyl-sn-glycerol 3-phosphate) by esterifying an acyl-group to the sn-2 position of the glycerol backbone. Next, magnesium-dependent phosphatidate phosphatase catalyzes the conversion of phosphatidic acid into diacylglycerol. Last, the enzyme diacylglycerol O-acyltransferase synthesizes triacylglycerol from diacylglycerol and a fatty acyl-CoA.

Steps:
1. NADH + Dihydroxyacetone phosphate + Hydrogen Ion => NAD + Glycerol 3-phosphate; enzyme: Glycerol-3-phosphate dehydrogenase [NAD(+)], cytoplasmic (GPD1)
2. Eicosatetraenoyl-CoA + Glycerol 3-phosphate => Coenzyme A + LPA(20:4(8Z,11Z,14Z,17Z)/0:0); enzyme: Glycerol-3-phosphate acyltransferase 1, mitochondrial (GPAM)
3. LPA(20:4(8Z,11Z,14Z,17Z)/0:0) + Adrenoyl-CoA => Coenzyme A + PA(20:4(8Z,11Z,14Z,17Z)/22:4(7Z,10Z,13Z,16Z)); enzyme: 1-acyl-sn-glycerol-3-phosphate acyltransferase alpha (AGPAT1)
4. Water + PA(20:4(8Z,11Z,14Z,17Z)/22:4(7Z,10Z,13Z,16Z)) => DG(20:4(8Z,11Z,14Z,17Z)/22:4(7Z,10Z,13Z,16Z)/0:0) + Phosphate; enzyme: Phosphatidate phosphatase LPIN1 (LPIN1)
5. Clupanodonoyl-CoA + DG(20:4(8Z,11Z,14Z,17Z)/22:4(7Z,10Z,13Z,16Z)/0:0) => Coenzyme A + TG(20:4(8Z,11Z,14Z,17Z)/22:4(7Z,10Z,13Z,16Z)/22:5(7Z,10Z,13Z,16Z,19Z)); enzyme: Diacylglycerol O-acyltransferase 1 (DGAT1)

Linked pathways:
Glycolysis via Dihydroxyacetone phosphate

Proteins:
Glycerol-3-phosphate acyltransferase 1, mitochondrial (GPAM, Q9HCL2); Glycerol-3-phosphate dehydrogenase [NAD(+)], cytoplasmic (GPD1, P21695); 1-acyl-sn-glycerol-3-phosphate acyltransferase alpha (AGPAT1, Q99943); Diacylglycerol O-acyltransferase 1 (DGAT1, O75907); Phosphatidate phosphatase LPIN1 (LPIN1, Q14693)

Metabolites:
Adrenoyl-CoA; Clupanodonoyl-CoA; Coenzyme A; DG(20:4(8Z,11Z,14Z,17Z)/22:4(7Z,10Z,13Z,16Z)/0:0); Dihydroxyacetone phosphate; Eicosatetraenoyl-CoA; Glycerol 3-phosphate; Hydrogen Ion; LPA(20:4(8Z,11Z,14Z,17Z)/0:0); NAD; NADH; PA(20:4(8Z,11Z,14Z,17Z)/22:4(7Z,10Z,13Z,16Z)); Phosphate; TG(20:4(8Z,11Z,14Z,17Z)/22:4(7Z,10Z,13Z,16Z)/22:5(7Z,10Z,13Z,16Z,19Z)); Water

References:
PMID 18238778, PMID 21873652, PMID 16214399, PMID 8944226, PMID 24549054, PMID 7772607, PMID 14702039, PMID 17974005